Phenylpropanoid biosynthesis in Campylobacter jejuni subsp jejuni LMG 23218
Subsystem of AGORA2 Campylobacter jejuni subsp jejuni LMG 23218, a genome-scale metabolic model of Campylobacter jejuni subsp jejuni LMG 23218, version 2.01. It holds 4 reactions and 2 genes.

1. Coniferyl aldehyde:NADP oxidoreductase (CALDHOR)
   Coniferaldehyde + H2O + NADP+ ⇌ Ferulate + 2 H+ + NADPH  (cytosol)
   Genes: WP_002872007.1 or CJE102_RS03245

2. Coniferyl aldehyde:NAD oxidoreductase (CALDOR)
   Coniferaldehyde + H2O + NAD+ ⇌ Ferulate + 2 H+ + NADH  (cytosol)
   Genes: WP_002872007.1 or CJE102_RS03245

3. sinapoyl aldehyde:NADP oxidoreductase (SALDOR)
   H2O + NADP+ + Sinapaldehyde ⇌ 2 H+ + NADPH + Sinapate  (cytosol)
   Genes: CJE102_RS03245 or WP_002872007.1

4. sinapoyl aldehyde:NAD oxidoreductase (SPLALDOR)
   H2O + NAD+ + Sinapaldehyde ⇌ 2 H+ + NADH + Sinapate  (cytosol)
   Genes: CJE102_RS03245 or WP_002872007.1